Reactions with no subsystem in Corynebacterium singulare (part 1 of 2)
Subsystem of KBase model GCF_000833575.1, a genome-scale metabolic model of Corynebacterium singulare. It holds 188 reactions and 171 genes.

1. palmitoyl-lipoteichoic acid synthesis (n=24), linked, glucose substituted, EC 2.4.1.52
   24 UDP-glucose + Palmitoyllipoteichoic acid (n=24), linked, unsubstituted ⇌ 24 UDP + Palmitoyllipoteichoic acid (n=24), linked, glucose substituted  (cytosol)
   Genes: CSING_RS08980

2. FACOAL160(ISO), EC 6.2.1.3
   ATP + CoA + fa6 → PPi + AMP + fa6coa  (cytosol)
   Genes: CSING_RS01560 and CSING_RS01355 and CSING_RS09800 and CSING_RS01555

3. isohexadecanoyl-1-acylglycerol-3-phosphate O-acyltransferase, EC 2.3.1.51
   fa6coa + 1-isohexadecanoyl-sn-glycerol 3-phosphate → CoA + H+ + 1,2-diisohexadecanoyl-sn-glycerol 3-phosphate  (cytosol)
   Genes: CSING_RS08970 and CSING_RS12190

4. isohexadecanoyl-phosphatidate cytidylyltransferase, EC 2.7.7.41
   CTP + 1,2-diisohexadecanoyl-sn-glycerol 3-phosphate ⇌ PPi + H+ + CDP-1,2-diisohexadecanoylglycerol  (cytosol)
   Genes: CSING_RS08280

5. isohexadecanoyl-CDPdiacylglycerol:sn-glycerol-3-phosphate 3-phosphatidyltransferase, EC 2.7.8.5
   Glycerol-3-phosphate + CDP-1,2-diisohexadecanoylglycerol ⇌ CMP + Diisohexadecanoylphosphatidylglycerophosphate  (cytosol)
   Genes: CSING_RS07605 and CSING_RS08035

6. anteisoheptadecanoyl-lipoteichoic acid synthesis (n=24), linked, N-acetylglucosamine substituted, EC 2.7.8.-
   24 UDP-N-acetylglucosamine + Anteisoheptadecanoyllipoteichoic acid (n=24), linked, unsubstituted ⇌ 24 UDP + Anteisoheptadecanoyllipoteichoic acid (n=24), linked, N-acetyl-D-glucosamine  (cytosol)
   Genes: CSING_RS05640

7. citrate hydroxymutase, EC 4.2.1.3
   Citrate ⇌ Isocitrate  (cytosol)
   Genes: CSING_RS06620

8. DNA replication
   → DNA replication  (cytosol)
   Genes: CSING_RS01300 and CSING_RS00010 and CSING_RS08480 and CSING_RS01285 and CSING_RS12445 and CSING_RS03855 and CSING_RS10005 and CSING_RS00920 and CSING_RS06385 and CSING_RS08700 and CSING_RS00025 and CSING_RS07075 and CSING_RS09680 and CSING_RS00045 and CSING_RS00005 and CSING_RS07080 and CSING_RS11075 and CSING_RS04345 and CSING_RS05880

9. GramNegativeBiomass auto biomass
   35.5403 H2O + 40.1102 ATP + 0.00309647 NAD + 0.00309647 NADP + 0.00309647 CoA + 0.00309647 FAD + 0.00309647 Pyridoxal phosphate + 0.00309647 S-Adenosyl-L-methionine + 0.219088 L-Glutamate + 0.00309647 Heme + 0.00309647 Mn2+ + 0.50987 Glycine + 0.00309647 Zn2+ + 0.427934 L-Alanine + 0.135407 GTP + 0.285438 L-Lysine + 0.200831 L-Aspartate + 0.00309647 GSH + 0.00309647 Sulfate + 0.246697 L-Arginine + 0.0841036 CTP + 0.219088 L-Glutamine + 0.179456 L-Serine + 0.00309647 TPP + 0.00309647 Cu2+ + 0.127801 L-Methionine + 0.0908319 UTP + 0.00309647 Ca2+ + 0.0472019 L-Tryptophan + 0.154519 L-Phenylalanine + 0.120677 L-Tyrosine + 0.0761465 L-Cysteine + 0.00309647 Tetrahydrofolate + 0.00309647 Cl- + 0.375389 L-Leucine + 0.0127832 dATP + 0.00309647 Putrescine + 0.0792636 L-Histidine + 0.184355 L-Proline + 0.200831 L-Asparagine + 0.00309647 Co2+ + 0.352233 L-Valine + 0.211073 L-Threonine + 0.00309647 Calomide + 0.00309647 10-Formyltetrahydrofolate + 0.00309647 K+ + 0.00309647 Riboflavin + 0.0192548 dGTP + 0.00309647 Mg + 0.00309647 Spermidine + 0.241799 L-Isoleucine + 0.00309647 5-Methyltetrahydrofolate + 0.0192548 dCTP + 0.0127832 TTP + 0.00309647 Siroheme + 0.0250106 Bactoprenyl diphosphate + 0.00309647 Fe2+ + 0.00309647 fe3 + 0.00309647 ACP + 0.00309647 2-Demethylmenaquinone 8 + 0.0250106 core oligosaccharide lipid A + 0.00309647 Menaquinone 8 + 0.010648 phosphatidylethanolamine dioctadecanoyl + 0.010648 Phosphatidylglycerol dioctadecanoyl + 0.00309647 Ubiquinone-8 + 0.0250106 Peptidoglycan polymer (n subunits) + 0.010648 Diisoheptadecanoylphosphatidylethanolamine + 0.010648 Dianteisoheptadecanoylphosphatidylethanolamine + 0.010648 Diisoheptadecanoylphosphatidylglycerol + 0.010648 Dianteisoheptadecanoylphosphatidylglycerol + 0.010648 Stearoylcardiolipin (B. subtilis) + 0.010648 Isoheptadecanoylcardiolipin (B. subtilis) + 0.010648 Anteisoheptadecanoylcardiolipin (B. subtilis) + Protein biosynthesis + DNA replication + RNA transcription → 40 ADP + 39.9969 Phosphate + 0.484594 PPi + 40 H+ + 0.00309647 Dimethylbenzimidazole + 0.00309647 Cobinamide + Biomass + 0.00309647 apo-ACP + 0.0250106 Peptidoglycan polymer (n-1 subunits)  (cytosol)

10. Teichoic acid (glucose substituted) export, EC 3.6.3.40
   Prenol-45n teichoic acid-glucose substituted + Peptidoglycan polymer (n-1 subunits) ⇌ H+ + Undecaprenylphosphate + glycerol teichoic acid (n=45), linked, glucose substituted  (cytosol)
   Genes: CSING_RS09610

11. Teichoic acid (unsubstituted) export, EC 3.6.3.40
   Prenol-45n teichoic acid + Peptidoglycan polymer (n-1 subunits) ⇌ H+ + Undecaprenylphosphate + glycerol teichoic acid (n=45), linked, unsubstituted  (cytosol)
   Genes: CSING_RS09610

12. Teichoic acid (D-alanine substituted) export, EC 3.6.3.40
   Prenol-45n teichoic acid-alanine substituted + Peptidoglycan polymer (n-1 subunits) ⇌ H+ + Undecaprenylphosphate + glycerol teichoic acid (n=45), linked, D-ala substituted  (cytosol)
   Genes: CSING_RS09610

13. Peptidoglycan subunit synthesis
   Undecaprenyl-diphospho-N-acetylmuramoyl--N-acetylglucosamine-L-ala-D-glu-meso-2-6-diaminopimeloyl-D-ala-D-ala + Peptidoglycan polymer (n-1 subunits) ⇌ Bactoprenyl diphosphate + Peptidoglycan polymer (n subunits)  (cytosol)
   Genes: CSING_RS01030 and CSING_RS12465

14. rxn12008, EC 2.5.1.-
   Isopentenyldiphosphate + all-trans-Heptaprenyl diphosphate → PPi + H+ + Farnesylfarnesylgeraniol  (cytosol)
   Genes: CSING_RS01860

15. (E)-octaprenyl-diphosphate:isopentenyl-diphosphate octaprenyltranstransferase, EC 2.5.1.-, 2.5.1.84, 2.5.1.85
   Isopentenyldiphosphate + Farnesylfarnesylgeraniol → PPi + H+ + Solanesyl diphosphate  (cytosol)
   Genes: CSING_RS01860

16. aminopeptidase, EC 3.4.13.18
   H2O + gly-asp-L ⇌ Glycine + L-Aspartate  (cytosol)
   Genes: (CSING_RS08230 and CSING_RS02325) or CSING_RS09050 or CSING_RS07385 or (CSING_RS12855 and CSING_RS10250)

17. Gly-Phe aminopeptidase, EC 3.4.11.2
   H2O + Gly-Phe ⇌ Glycine + L-Phenylalanine  (cytosol)
   Genes: (CSING_RS08230 and CSING_RS02325) or CSING_RS09050 or CSING_RS07385 or (CSING_RS12855 and CSING_RS10250)

18. aminopeptidase, EC 3.4.13.18
   H2O + L-alanylglycine ⇌ Glycine + L-Alanine  (cytosol)
   Genes: (CSING_RS08230 and CSING_RS02325) or CSING_RS09050 or CSING_RS07385 or (CSING_RS12855 and CSING_RS10250)

19. Gly-Try aminopeptidase, EC 3.4.11.2
   H2O + Gly-Tyr ⇌ Glycine + L-Tyrosine  (cytosol)
   Genes: (CSING_RS08230 and CSING_RS02325) or CSING_RS09050 or CSING_RS07385 or (CSING_RS12855 and CSING_RS10250)

20. aminopeptidase, EC 3.4.13.18
   H2O + Gly-Gln ⇌ Glycine + L-Glutamine  (cytosol)
   Genes: (CSING_RS08230 and CSING_RS02325) or CSING_RS09050 or CSING_RS07385 or (CSING_RS12855 and CSING_RS10250)

21. Gly-Cys aminopeptidase, EC 3.4.11.2
   H2O + Gly-Cys ⇌ Glycine + L-Cysteine  (cytosol)
   Genes: (CSING_RS08230 and CSING_RS02325) or CSING_RS09050 or CSING_RS07385 or (CSING_RS12855 and CSING_RS10250)

22. methionyl aminopeptidase
   H2O + gly-glu-L ⇌ L-Glutamate + Glycine  (cytosol)
   Genes: (CSING_RS08230 and CSING_RS02325) or CSING_RS09050 or CSING_RS07385 or (CSING_RS12855 and CSING_RS10250)

23. 10-Formyltetrahydrofolate:L-glutamate ligase (ADP-forming), EC 6.3.2.12, 6.3.2.17
   ATP + L-Glutamate + 10-Formyltetrahydrofolate → ADP + Phosphate + H+ + 10-Formyl-THF-L-glutamate  (cytosol)
   Genes: CSING_RS10130

24. methionyl aminopeptidase
   H2O + ala-L-glu-L ⇌ L-Glutamate + L-Alanine  (cytosol)
   Genes: (CSING_RS08230 and CSING_RS02325) or CSING_RS09050 or CSING_RS07385 or (CSING_RS12855 and CSING_RS10250)

25. 4-Hydroxy-L-glutamate:2-oxoglutarate aminotransferase, EC 2.6.1.23
   2-Oxoglutarate + 4-Hydroxy-L-glutamate ⇌ L-Glutamate + 4-Hydroxy-2-oxoglutarate  (cytosol)
   Genes: CSING_RS04085

26. methionyl aminopeptidase
   H2O + ala-L-Thr-L ⇌ L-Alanine + L-Threonine  (cytosol)
   Genes: (CSING_RS08230 and CSING_RS02325) or CSING_RS09050 or CSING_RS07385 or (CSING_RS12855 and CSING_RS10250)

27. aminopeptidase, EC 3.4.13.18
   H2O + Ala-Gln ⇌ L-Alanine + L-Glutamine  (cytosol)
   Genes: (CSING_RS08230 and CSING_RS02325) or CSING_RS09050 or CSING_RS07385 or (CSING_RS12855 and CSING_RS10250)

28. aminopeptidase, EC 3.4.13.18
   H2O + ala-L-asp-L ⇌ L-Alanine + L-Aspartate  (cytosol)
   Genes: (CSING_RS08230 and CSING_RS02325) or CSING_RS09050 or CSING_RS07385 or (CSING_RS12855 and CSING_RS10250)

29. aminopeptidase, EC 3.4.13.18
   H2O + Ala-His ⇌ L-Alanine + L-Histidine  (cytosol)
   Genes: (CSING_RS08230 and CSING_RS02325) or CSING_RS09050 or CSING_RS07385 or (CSING_RS12855 and CSING_RS10250)

30. methionyl aminopeptidase
   H2O + H+ + met-L-ala-L ⇌ L-Alanine + L-Methionine  (cytosol)
   Genes: (CSING_RS08230 and CSING_RS02325) or CSING_RS09050 or CSING_RS07385 or (CSING_RS12855 and CSING_RS10250)

31. aminopeptidase, EC 3.4.13.18
   H2O + Gly-Met ⇌ Glycine + L-Methionine  (cytosol)
   Genes: (CSING_RS08230 and CSING_RS02325) or CSING_RS09050 or CSING_RS07385 or (CSING_RS12855 and CSING_RS10250)

32. Gly-Leu aminopeptidase, EC 3.4.11.2
   H2O + Gly-Leu ⇌ Glycine + L-Leucine  (cytosol)
   Genes: (CSING_RS08230 and CSING_RS02325) or CSING_RS09050 or CSING_RS07385 or (CSING_RS12855 and CSING_RS10250)

33. methionyl aminopeptidase
   H2O + gly-asn-L ⇌ Glycine + L-Asparagine  (cytosol)
   Genes: (CSING_RS08230 and CSING_RS02325) or CSING_RS09050 or CSING_RS07385 or (CSING_RS12855 and CSING_RS10250)

34. isopentadecanoyl-lipoteichoic acid synthesis (n=24), linked, glucose substituted, EC 2.4.1.52
   24 UDP-glucose + Isopentadecanoyllipoteichoic acid (n=24), linked, unsubstituted ⇌ 24 UDP + Isopentadecanoyllipoteichoic acid (n=24), linked, glucose substituted  (cytosol)
   Genes: CSING_RS08980

35. stearoyl-cardiolipin synthase
   2 Phosphatidylglycerol dioctadecanoyl ⇌ Glycerol + Stearoylcardiolipin (B. subtilis)  (cytosol)
   Genes: CSING_RS11510

36. isoheptadecanoyl-cardiolipin synthase
   2 Diisoheptadecanoylphosphatidylglycerol ⇌ Glycerol + Isoheptadecanoylcardiolipin (B. subtilis)  (cytosol)
   Genes: CSING_RS11510

37. anteisoheptadecanoyl-cardiolipin synthase
   2 Dianteisoheptadecanoylphosphatidylglycerol ⇌ Glycerol + Anteisoheptadecanoylcardiolipin (B. subtilis)  (cytosol)
   Genes: CSING_RS11510

38. myristoyl-cardiolipin synthase
   2 Phosphatidylglycerol ditetradecanoyl ⇌ Glycerol + Myristoylcardiolipin (B. subtilis)  (cytosol)
   Genes: CSING_RS11510

39. isohexadecanoyl-cardiolipin synthase
   2 Diisohexadecanoylphosphatidylglycerol ⇌ Glycerol + Isohexadecanoylcardiolipin (B. subtilis)  (cytosol)
   Genes: CSING_RS11510

40. isopentadecanoyl-cardiolipin synthase
   2 Diisopentadecanoylphosphatidylglycerol ⇌ Glycerol + Isopentadecanoylcardiolipin (B. subtilis)  (cytosol)
   Genes: CSING_RS11510

41. palmitoyl-cardiolipin synthase
   2 Phosphatidylglycerol dihexadecanoyl ⇌ Glycerol + Palmitoylcardiolipin (B. subtilis)  (cytosol)
   Genes: CSING_RS11510

42. isotetradecanoyl-cardiolipin synthase
   2 Diisotetradecanoylphosphatidylglycerol ⇌ Glycerol + Isotetradecanoylcardiolipin (B. subtilis)  (cytosol)
   Genes: CSING_RS11510

43. anteisopentadecanoyl-cardiolipin synthase
   2 Dianteisopentadecanoylphosphatidylglycerol ⇌ Glycerol + Anteisopentadecanoylcardiolipin (B. subtilis)  (cytosol)
   Genes: CSING_RS11510

44. 8-methyl-3-oxo-nonanoyl-ACP:NADP+ oxidoreductase, EC 1.1.1.0
   NADPH + H+ + 8-methyl-3-oxo-nonanoyl-ACP ⇌ NADP + 8-methyl-3-hydroxy-nonanoyl-ACP  (cytosol)
   Genes: CSING_RS10265 and CSING_RS10900 and CSING_RS10170

45. 2-Acetolactate carboxy-lyase, EC 4.1.1.5
   H+ + ALCTT → CO2 + ACTN  (cytosol)
   Genes: CSING_RS03015

46. NAD kinase (dTTP), EC 2.7.1.23
   NAD + TTP ⇌ NADP + H+ + dTDP  (cytosol)
   Genes: CSING_RS07120

47. palmitoyl-lipoteichoic acid synthesis (n=24), linked, N-acetylglucosamine substituted, EC 2.7.8.-
   24 UDP-N-acetylglucosamine + Palmitoyllipoteichoic acid (n=24), linked, unsubstituted ⇌ 24 UDP + Palmitoyllipoteichoic acid (n=24), linked, N-acetyl-D-glucosamine  (cytosol)
   Genes: CSING_RS05640

48. methionyl aminopeptidase
   H2O + gly-pro-L → Glycine + L-Proline  (cytosol)
   Genes: (CSING_RS08230 and CSING_RS02325) or CSING_RS09050 or CSING_RS07385 or (CSING_RS12855 and CSING_RS10250)

49. FACOAL150(anteiso), EC 6.2.1.3
   ATP + CoA + fa4 → PPi + AMP + fa4coa  (cytosol)
   Genes: CSING_RS01560 and CSING_RS01355 and CSING_RS09800 and CSING_RS01555

50. anteisopentadecanoyl-1-acylglycerol-3-phosphate O-acyltransferase, EC 2.3.1.51
   fa4coa + 1-anteisopentadecanoyl-sn-glycerol 3-phosphate → CoA + H+ + 1,2-dianteisopentadecanoyl-sn-glycerol 3-phosphate  (cytosol)
   Genes: CSING_RS08970 and CSING_RS12190

51. anteisopentadecanoyl-phosphatidate cytidylyltransferase, EC 2.7.7.41
   CTP + 1,2-dianteisopentadecanoyl-sn-glycerol 3-phosphate ⇌ PPi + H+ + CDP-1,2-dianteisopentadecanoylglycerol  (cytosol)
   Genes: CSING_RS08280

52. anteisopentadecanoyl-CDPdiacylglycerol:sn-glycerol-3-phosphate 3-phosphatidyltransferase, EC 2.7.8.5
   Glycerol-3-phosphate + CDP-1,2-dianteisopentadecanoylglycerol ⇌ CMP + Dianteisopentadecanoylphosphatidylglycerophosphate  (cytosol)
   Genes: CSING_RS07605 and CSING_RS08035

53. 3-Hydroxyoctodecanoyl-ACP:NADP+ oxidoreductase, EC 1.1.1.0
   NADPH + H+ + 3-Oxooctodecanoyl-ACP ⇌ NADP + 3-Hydroxyoctodecanoyl-ACP  (cytosol)
   Genes: CSING_RS10265 and CSING_RS10900 and CSING_RS10170

54. anteisopentadecanoyl-lipoteichoic acid synthesis (n=24), linked, N-acetylglucosamine substituted, EC 2.7.8.-
   24 UDP-N-acetylglucosamine + Anteisopentadecanoyllipoteichoic acid (n=24), linked, unsubstituted ⇌ 24 UDP + Anteisopentadecanoyllipoteichoic acid (n=24), linked, N-acetyl-D-glucosamine  (cytosol)
   Genes: CSING_RS05640

55. stearoyl-1-acylglycerol-3-phosphate O-acyltransferase, EC 2.3.1.51
   H+ + strcoa + 1-octadecanoyl-sn-glycerol 3-phosphate → CoA + 1,2-dioctadecanoyl-sn-glycerol 3-phosphate  (cytosol)
   Genes: CSING_RS08970 and CSING_RS12190

56. NCAIR synthetase and NCAIR mutase
   ATP + H2CO3 + AIR → ADP + Phosphate + H+ + 5'-Phosphoribosyl-4-carboxy-5-aminoimidazole  (cytosol)
   Genes: CSING_RS03025 and CSING_RS03020

57. 4-methyl-3-oxo-pentanoyl-ACP:NADP+ oxidoreductase, EC 1.1.1.0
   NADPH + H+ + 4-methyl-3-oxo-pentanoyl-ACP ⇌ NADP + 4-methyl-3-hydroxy-pentanoyl-ACP  (cytosol)
   Genes: CSING_RS10265 and CSING_RS10900 and CSING_RS10170

58. 10-methyl-3-oxo-undecanoyl-ACP:NADP+ oxidoreductase, EC 1.1.1.0
   NADPH + H+ + 10-methyl-3-oxo-undecanoyl-ACP ⇌ NADP + 10-methyl-3-hydroxy-undecanoyl-ACP  (cytosol)
   Genes: CSING_RS10265 and CSING_RS10900 and CSING_RS10170

59. 4-amino-5-hydroxymethyl-2-methylpyrimidine synthetase
   H2O + AIR ⇌ 0.5 O2 + Phosphate + H+ + Glycolaldehyde + Toxopyrimidine  (cytosol)
   Genes: CSING_RS08355

60. Acetyl-CoA:carbon-dioxide ligase (ADP-forming), EC 6.4.1.2
   Acetyl-CoA + Carboxybiotin-carboxyl-carrier protein → Malonyl-CoA + Holo-[carboxylase]  (cytosol)
   Genes: CSING_RS02950

61. guanylate kinase (GMP:dATP)
   H+ + dATP + GMP ⇌ GDP + dADP  (cytosol)
   Genes: CSING_RS06365

62. RNA transcription
   → RNA transcription  (cytosol)
   Genes: CSING_RS12825 and CSING_RS02355 and CSING_RS08500 and CSING_RS07745 and CSING_RS02055 and CSING_RS12925 and CSING_RS08155 and CSING_RS02050 and CSING_RS08400

63. anteisoheptadecanoyl-lipoteichoic acid synthesis (n=24), linked, glucose substituted, EC 2.4.1.52
   24 UDP-glucose + Anteisoheptadecanoyllipoteichoic acid (n=24), linked, unsubstituted ⇌ 24 UDP + Anteisoheptadecanoyllipoteichoic acid (n=24), linked, glucose substituted  (cytosol)
   Genes: CSING_RS08980

64. alpha-N-arabinofuranosidase, EC 3.2.1.55
   2 H2O + Arabinan → 3 L-Arabinose  (cytosol)
   Genes: CSING_RS11585

65. Ferrocytochrome-c:oxygen oxidoreductase, EC 1.7.2.1, 1.9.3.1
   O2 + 4 H+ + 4 Cytochrome c2+ ⇌ 2 H2O + 4 Cytochrome c3+  (cytosol)
   Genes: CSING_RS09020 or CSING_RS10605 or CSING_RS09010

66. aldehyde dehydrogenase (aminoacetaldehyde, NAD)
   H2O + NAD + Aminoacetaldehyde → NADH + Glycine + 2 H+  (cytosol)
   Genes: CSING_RS05090 and CSING_RS12720 and CSING_RS11690

67. aminopeptidase, EC 3.4.13.18
   H2O + Ala-Leu → L-Alanine + L-Leucine  (cytosol)
   Genes: (CSING_RS08230 and CSING_RS02325) or CSING_RS09050 or CSING_RS07385 or (CSING_RS12855 and CSING_RS10250)

68. myristoyl-lipoteichoic acid synthesis (n=24), linked, glucose substituted, EC 2.4.1.52
   24 UDP-glucose + Myristoyllipoteichoic acid (n=24), linked, unsubstituted ⇌ 24 UDP + Myristoyllipoteichoic acid (n=24), linked, glucose substituted  (cytosol)
   Genes: CSING_RS08980

69. FACOAL170(anteiso), EC 6.2.1.3
   ATP + CoA + fa12 → PPi + AMP + fa12coa  (cytosol)
   Genes: CSING_RS01560 and CSING_RS01555 and CSING_RS09800 and CSING_RS01355

70. anteisoheptadecanoyl-1-acylglycerol-3-phosphate O-acyltransferase, EC 2.3.1.51
   fa12coa + 1-anteisoheptadecanoyl-sn-glycerol 3-phosphate → CoA + H+ + 1,2-dianteisoheptadecanoyl-sn-glycerol 3-phosphate  (cytosol)
   Genes: CSING_RS08970 and CSING_RS12190

71. anteisoheptadecanoyl-phosphatidate cytidylyltransferase, EC 2.7.7.41
   CTP + 1,2-dianteisoheptadecanoyl-sn-glycerol 3-phosphate ⇌ PPi + H+ + CDP-1,2-dianteisoheptadecanoylglycerol  (cytosol)
   Genes: CSING_RS08280

72. anteisoheptadecanoyl-CDPdiacylglycerol:sn-glycerol-3-phosphate 3-phosphatidyltransferase, EC 2.7.8.5
   Glycerol-3-phosphate + CDP-1,2-dianteisoheptadecanoylglycerol ⇌ CMP + Dianteisoheptadecanoylphosphatidylglycerophosphate  (cytosol)
   Genes: CSING_RS07605 and CSING_RS08035

73. anteisoheptadecanoyl-Phosphatidylglycerophosphate phosphohydrolase, EC 3.1.3.27
   H2O + Dianteisoheptadecanoylphosphatidylglycerophosphate → Phosphate + H+ + Dianteisoheptadecanoylphosphatidylglycerol  (cytosol)

74. anteisoheptadecanoyl-CDPdiacylglycerol-serine O-phosphatidyltransferase, EC 2.7.8.8
   L-Serine + CDP-1,2-dianteisoheptadecanoylglycerol → CMP + 2 H+ + Dianteisoheptadecanoylphosphatidylserine  (cytosol)

75. anteisoheptadecanoyl-phosphatidylserine decarboxylase, EC 4.1.1.65
   2 H+ + Dianteisoheptadecanoylphosphatidylserine → CO2 + Dianteisoheptadecanoylphosphatidylethanolamine  (cytosol)

76. anteisoheptadecanoyl-glycerol-3-phosphate O-acyltransferase, EC 2.3.1.15
   Glycerol-3-phosphate + fa12coa → CoA + 1-anteisoheptadecanoyl-sn-glycerol 3-phosphate  (cytosol)

77. Protein biosynthesis
   → Protein biosynthesis  (cytosol)
   Genes: CSING_RS02235 and CSING_RS12440 and CSING_RS07235 and CSING_RS02825 and CSING_RS02175 and CSING_RS04440 and CSING_RS02360 and CSING_RS05545 and CSING_RS12450 and CSING_RS02145 and CSING_RS12195 and CSING_RS10085 and CSING_RS07250 and CSING_RS02180 and CSING_RS07430 and CSING_RS12930 and CSING_RS02225 and CSING_RS02440 and CSING_RS02165 and CSING_RS02445 and CSING_RS04550 and CSING_RS05930 and CSING_RS07230 and CSING_RS06395 and CSING_RS02185 and CSING_RS10635 and CSING_RS02085 and CSING_RS04455 and CSING_RS02275 and CSING_RS01955 and CSING_RS02090 and CSING_RS09980 and CSING_RS06080 and CSING_RS02280 and CSING_RS04430 and CSING_RS10135 and CSING_RS04445 and CSING_RS02230 and CSING_RS02155 and CSING_RS07255 and CSING_RS07475 and CSING_RS08350 and CSING_RS02020 and CSING_RS02295 and CSING_RS02140 and CSING_RS02270 and CSING_RS02025 and CSING_RS02170 and CSING_RS07615 and CSING_RS07160 and CSING_RS02150 and CSING_RS04435 and CSING_RS08300 and CSING_RS05905 and CSING_RS11345 and CSING_RS02345 and CSING_RS10080 and CSING_RS08780 and CSING_RS08100 and CSING_RS07445 and CSING_RS02290 and CSING_RS12630 and CSING_RS02340 and CSING_RS02190 and CSING_RS05900 and CSING_RS11140 and CSING_RS02285 and CSING_RS04450 and CSING_RS11280 and CSING_RS08420 and CSING_RS02350 and CSING_RS02160

78. 14-methyl-3-oxo-pentadecanoyl-ACP:NADP+ oxidoreductase, EC 1.1.1.0
   NADPH + H+ + 14-methyl-3-oxo-pentadecanoyl-ACP ⇌ NADP + 14-methyl-3-hydroxy-pentadecanoyl-ACP  (cytosol)
   Genes: CSING_RS10265 and CSING_RS10900 and CSING_RS10170

79. Poly(glycerol-phosphate) alpha-glucosyltransferase, EC 2.4.1.52
   45 UDP-glucose + Prenol-45n teichoic acid ⇌ 45 UDP + Prenol-45n teichoic acid-glucose substituted  (cytosol)
   Genes: CSING_RS08980

80. anteisopentadecanoyl-lipoteichoic acid synthesis (n=24), linked, glucose substituted, EC 2.4.1.52
   24 UDP-glucose + Anteisopentadecanoyllipoteichoic acid (n=24), linked, unsubstituted ⇌ 24 UDP + Anteisopentadecanoyllipoteichoic acid (n=24), linked, glucose substituted  (cytosol)
   Genes: CSING_RS08980

81. ATP:D-fructose 6-phosphotransferase, EC 2.7.1.1, 2.7.1.4
   ATP + D-Fructose ⇌ ADP + H+ + D-fructose-6-phosphate  (cytosol)
   Genes: CSING_RS02205

82. D-mannose-6-phosphate aldose-ketose-isomerase, EC 5.3.1.8
   D-mannose-6-phosphate ⇌ D-fructose-6-phosphate  (cytosol)
   Genes: CSING_RS03585

83. D-glucose-6-phosphate aldose-ketose-isomerase, EC 5.3.1.9
   D-glucose-6-phosphate ⇌ D-fructose-6-phosphate  (cytosol)
   Genes: CSING_RS04325

84. 2-Acetolactate methylmutase, EC 5.4.99.3
   ALCTT ⇌ 2-Oxo-3-hydroxyisovalerate  (cytosol)
   Genes: CSING_RS06000